Lipopolysaccharide Biosynthesis / Recycling in Saccharothrix espanaensis DSM 44229
Subsystem of KBase model GCF_000328705.1, a genome-scale metabolic model of Saccharothrix espanaensis DSM 44229. It holds 10 reactions.
The model file names no subsystems; reactions are grouped by the subsystem or pathway that their identifiers have in BiGG, VMH, KEGG or MetaCyc, so a group may be only a fragment of its pathway.

1. LPS heptose kinase I (LPS core synthesis)
   ATP + heptosyl-heptosyl-kdo2-lipidA -> ADP + 4 H+ + phospho-heptosyl-heptosyl-kdo2-lipidA  (cytosol)

2. heptosyltransferase III (LPS core synthesis)
   ADP-L-glycero-D-manno-heptose + phospho-heptosyl-heptosyl-kdo2-lipidA -> ADP + heptosyl-phospho-heptosyl-heptosyl-kdo2-lipidA  (cytosol)

3. LPS heptose kinase II (LPS core synthesis)
   ATP + heptosyl-phospho-heptosyl-heptosyl-kdo2-lipidA -> ADP + H+ + phospho-heptosyl-phospho-heptosyl-heptosyl-kdo2-lipidA  (cytosol)

4. 3-deoxy-D-manno-octulosonic acid transferase III (LPS core biosynthesis)
   CMP-KDO + phospho-heptosyl-phospho-heptosyl-heptosyl-kdo2-lipidA -> CMP + H+ + kdo-phospho-heptosyl-phospho-heptosyl-heptosyl-kdo2-lipidA  (cytosol)

5. rhamnosyltransferase I (LPS core biosynthesis)
   4 H+ + dTDP-rhamnose + kdo-phospho-heptosyl-phospho-heptosyl-heptosyl-kdo2-lipidA -> dTDP + inner core oligosaccharide lipid A  (cytosol)

6. glucosyltransferase I (LPS core synthesis)
   UDP-glucose + inner core oligosaccharide lipid A -> UDP + 4 H+ + glucosyl-inner core oligosaccharide lipid A  (cytosol)

7. galactosyltransferase I (LPS core synthesis)
   UDP-glucose + glucosyl-inner core oligosaccharide lipid A -> UDP + galactosyl-glucosyl-inner core oligosaccharide lipid A  (cytosol)

8. glucosyltransferase II (LPS core synthesis)
   UDP-glucose + galactosyl-glucosyl-inner core oligosaccharide lipid A -> UDP + glucosyl-galactosyl-glucosyl-inner core oligosaccharide lipid A  (cytosol)

9. glucosyltransferase III (LPS core synthesis)
   UDP-glucose + glucosyl-galactosyl-glucosyl-inner core oligosaccharide lipid A -> UDP + glucosyl-glucosyl-galactosyl-glucosyl-inner core oligosaccharide lipid A  (cytosol)

10. heptosyltransferase IV (LPS core synthesis)
   ADP-L-glycero-D-manno-heptose + glucosyl-glucosyl-galactosyl-glucosyl-inner core oligosaccharide lipid A -> ADP + core oligosaccharide lipid A  (cytosol)